Pathway: Metabolic pathways - Actinoalloteichus hymeniacidonis (part 4 of 7)
KEGG pathway ahm01100
Organism: Actinoalloteichus hymeniacidonis (Prokaryotes > Bacteria > Actinomycetota > Actinoalloteichus)
Genes are placed on KEGG's reference pathway by orthology. The organism may not use every step.

Methylcitrate cycle (module M00982, partly present):
Step 8: (S)-Malate <=> Oxaloacetate. Reaction R00342 (TL08_24505), as in step 10 of module M00009. Alternatively: Reaction R00361 (TL08_16160), as in step 10 of module M00009.

Trehalose biosynthesis, D-glucose-1P => trehalose (module M00565, partly present):
Step 1: D-Glucose 1-phosphate <=> ADP-glucose. Reaction R00948 (TL08_04635), as in step 3 of module M00854.
Step 2: ADP-glucose <=> Amylose. Reaction R02421. No gene is listed for this step.
Step 3: Amylose <=> Starch. Reaction R02110 (TL08_07525, TL08_06645), as in step 5 of module M00854.
Step 4: Starch <=> Maltodextrin. Starch + n H2O <=> (n+1) Maltodextrin (R11261, EC 3.2.1.68). Catalysed by isoamylase: TL08_06580, TL08_17790.
Step 5: Maltodextrin <=> 1-alpha-D-[(1->4)-alpha-D-Glucosyl](n-1)-alpha-D-glucopyranoside (R01824, EC 5.4.99.15). Catalysed by (1->4)-alpha-D-glucan 1-alpha-D-glucosylmutase: TL08_17795.
Step 6: 1-alpha-D-[(1->4)-alpha-D-Glucosyl](n-1)-alpha-D-glucopyranoside <=> alpha,alpha-Trehalose. 1-alpha-D-[(1->4)-alpha-D-Glucosyl](n-1)-alpha-D-glucopyranoside + H2O <=> alpha,alpha-Trehalose + Maltodextrin (R11256, EC 3.2.1.141). Catalysed by maltooligosyltrehalose trehalohydrolase: TL08_17800.

NAD biosynthesis, tryptophan => quinolinate => NAD (module M00912, partly present):
Step 1: L-Tryptophan <=> L-Formylkynurenine. L-Tryptophan + Oxygen <=> L-Formylkynurenine (R00678, EC 1.13.11.11). Catalysed by tryptophan 2,3-dioxygenase: TL08_18530, TL08_25750.
Step 2: L-Formylkynurenine <=> L-Kynurenine. Reaction R01959. No gene is listed for this step.
Step 3: L-Kynurenine <=> 3-Hydroxy-L-kynurenine. Reaction R01960. No gene is listed for this step.
Step 4: 3-Hydroxy-L-kynurenine <=> 3-Hydroxyanthranilate. 3-Hydroxy-L-kynurenine + H2O <=> 3-Hydroxyanthranilate + L-Alanine (R02668, EC 3.7.1.3). Catalysed by kynureninase: TL08_25755.
Step 5: 3-Hydroxyanthranilate <=> 2-Amino-3-carboxymuconate semialdehyde. Reaction R02665. No gene is listed for this step.
Step 6: 2-Amino-3-carboxymuconate semialdehyde <=> Quinolinate. Quinolinate + H2O <=> 2-Amino-3-carboxymuconate semialdehyde (R04293). Non-enzymatic.
Step 7: Quinolinate <=> Nicotinate D-ribonucleotide. Reaction R03348 (TL08_09655), as in step 3 of module M00115.
Step 8: Nicotinate D-ribonucleotide <=> Deamino-NAD+. Reaction R03005 (TL08_08225), as in step 4 of module M00115.
Step 9: Deamino-NAD+ <=> NAD+. Reaction R00257 (TL08_21990), as in step 5 of module M00115.

ADP-LDmanHep biosynthesis, sedoheptulose-7P => ADP-LDmanHep (module M00064, partly present):
Step 1: Sedoheptulose 7-phosphate <=> D-glycero-beta-D-manno-Heptose 7-phosphate (R05645, EC 5.3.1.28). Catalysed by D-sedoheptulose 7-phosphate isomerase: TL08_19580.
Step 2: D-glycero-beta-D-manno-Heptose 7-phosphate <=> D-glycero-beta-D-manno-Heptose 1,7-bisphosphate. ATP + D-glycero-beta-D-manno-Heptose 7-phosphate <=> ADP + D-glycero-beta-D-manno-Heptose 1,7-bisphosphate (R05646, EC 2.7.1.167). Catalysed by D-beta-D-heptose 7-phosphate kinase / D-beta-D-heptose 1-phosphate adenosyltransferase: TL08_19585.
Step 3: D-glycero-beta-D-manno-Heptose 1,7-bisphosphate <=> D-glycero-beta-D-manno-Heptose 1-phosphate. D-glycero-beta-D-manno-Heptose 1,7-bisphosphate + H2O <=> D-glycero-beta-D-manno-Heptose 1-phosphate + Orthophosphate (R05647, EC 3.1.3.82). Catalysed by D-glycero-D-manno-heptose 1,7-bisphosphate phosphatase: TL08_11050.
Step 4: D-glycero-beta-D-manno-Heptose 1-phosphate <=> ADP-D-glycero-beta-D-manno-heptose. ATP + D-glycero-beta-D-manno-Heptose 1-phosphate <=> Diphosphate + ADP-D-glycero-beta-D-manno-heptose (R05644, EC 2.7.7.70). Catalysed by D-beta-D-heptose 7-phosphate kinase / D-beta-D-heptose 1-phosphate adenosyltransferase: TL08_19585.
Step 5: ADP-D-glycero-beta-D-manno-heptose <=> ADP-L-glycero-beta-D-manno-heptose. Reaction R05176. No gene is listed for this step.

Tyrosine degradation, tyrosine => homogentisate (module M00044, partly present):
Step 1: L-Tyrosine <=> 3-(4-Hydroxyphenyl)pyruvate. L-Tyrosine + 2-Oxoglutarate <=> 3-(4-Hydroxyphenyl)pyruvate + L-Glutamate (R00734, EC 2.6.1.1, 2.6.1.9). Catalysed by aspartate aminotransferase: TL08_02865; histidinol-phosphate aminotransferase: TL08_00775, TL08_09685, TL08_22095.
Step 2: 3-(4-Hydroxyphenyl)pyruvate <=> Homogentisate. 3-(4-Hydroxyphenyl)pyruvate + Oxygen <=> Homogentisate + CO2 (R02521, EC 1.13.11.27). Catalysed by 4-hydroxyphenylpyruvate dioxygenase: TL08_04030.
Step 3: Homogentisate <=> 4-Maleylacetoacetate. Homogentisate + Oxygen <=> 4-Maleylacetoacetate (R02519, EC 1.13.11.5). Catalysed by homogentisate 1,2-dioxygenase: TL08_00540.
Step 4: 4-Maleylacetoacetate <=> 4-Fumarylacetoacetate. Reaction R03181. No gene is listed for this step.
Step 5: 4-Fumarylacetoacetate <=> Acetoacetate + Fumarate. Acetoacetate + Fumarate <=> 4-Fumarylacetoacetate + H2O (R01364, EC 3.7.1.2). Catalysed by fumarylacetoacetase: TL08_00550.

Pantothenate biosynthesis, valine/L-aspartate => pantothenate (module M00119, partly present):
Step 1: L-Valine <=> 3-Methyl-2-oxobutanoic acid. Reaction R01214 (TL08_16305, TL08_21840), as in step 5 of module M00019.
Step 2: 3-Methyl-2-oxobutanoic acid <=> 2-Dehydropantoate. 5,10-Methylenetetrahydrofolate + 3-Methyl-2-oxobutanoic acid + H2O <=> Tetrahydrofolate + 2-Dehydropantoate (R01226, EC 2.1.2.11). Catalysed by 3-methyl-2-oxobutanoate hydroxymethyltransferase: TL08_22000.
Step 3: 2-Dehydropantoate <=> (R)-Pantoate. Reaction R02472. No gene is listed for this step.
Step 4: New starting compound: L-Aspartate <=> beta-Alanine. L-Aspartate <=> beta-Alanine + CO2 (R00489, EC 4.1.1.11, 4.1.1.15). Catalysed by aspartate 1-decarboxylase: TL08_01720; glutamate decarboxylase: TL08_13370.
Step 5: (R)-Pantoate + beta-Alanine <=> Pantothenate. ATP + (R)-Pantoate + beta-Alanine <=> AMP + Diphosphate + Pantothenate (R02473, EC 6.3.2.1). Catalysed by pantoate--beta-alanine ligase: TL08_01715.

Fatty acid biosynthesis, initiation (module M00082, partly present):
Step 1: Acetyl-CoA <=> Malonyl-CoA. ATP + Acetyl-CoA + HCO3- <=> ADP + Orthophosphate + Malonyl-CoA (R00742, EC 6.4.1.2). Catalysed by acetyl-CoA/propionyl-CoA/long-chain acyl-CoA carboxylase, biotin carboxylase, biotin carboxyl carrier protein: TL08_23745.
Step 2: Malonyl-CoA <=> Malonyl-[acyl-carrier protein]. Malonyl-CoA + Acyl-carrier protein <=> CoA + Malonyl-[acyl-carrier protein] (R01626, EC 2.3.1.39). Catalysed by [acyl-carrier-protein] S-malonyltransferase: TL08_05715, TL08_14900, TL08_22210.
Step 3: From the substrate of step 1: Acetyl-CoA <=> Acetyl-[acyl-carrier protein]. Reaction R01624. No gene is listed for this step.
Step 4: Acetyl-[acyl-carrier protein] + Malonyl-[acyl-carrier protein] <=> Acetoacetyl-[acp]. Acetyl-[acyl-carrier protein] + Malonyl-[acyl-carrier protein] <=> Acetoacetyl-[acp] + CO2 + Acyl-carrier protein (R04355, EC 2.3.1.179). Catalysed by 3-oxoacyl-[acyl-carrier-protein] synthase II: TL08_05045, TL08_05695, TL08_06715, TL08_22225, TL08_24085.
- Alternative to steps 3-4: Acetyl-CoA + Malonyl-[acyl-carrier protein] <=> Acetoacetyl-[acp]. Acetyl-CoA + Malonyl-[acyl-carrier protein] <=> Acetoacetyl-[acp] + CoA + CO2 (R10707, EC 2.3.1.180). Catalysed by 3-oxoacyl-[acyl-carrier-protein] synthase III: TL08_22215.

Betaine degradation, bacteria, betaine => pyruvate (module M00975, partly present):
Step 1: Betaine <=> N,N-Dimethylglycine. Reaction R13016. No gene is listed for this step.
Step 2: N,N-Dimethylglycine <=> Sarcosine. N,N-Dimethylglycine + Tetrahydrofolate + Oxygen <=> Sarcosine + 5,10-Methylenetetrahydrofolate + Hydrogen peroxide (R01564, EC 1.5.3.10). Catalysed by dimethylglycine oxidase: TL08_06780.
Step 3: Sarcosine <=> Glycine. Sarcosine + H2O + Oxygen <=> Glycine + Formaldehyde + Hydrogen peroxide (R00610, EC 1.5.3.1). Catalysed by sarcosine oxidase: TL08_10705.
Step 4: Glycine <=> L-Serine. Reaction R00945 (TL08_07290), as in step 6 of module M00532.
Step 5: L-Serine <=> Pyruvate. L-Serine <=> Pyruvate + Ammonia (R00220, EC 4.3.1.19). Catalysed by threonine dehydratase: TL08_04010, TL08_22870.

Adenine ribonucleotide degradation, AMP => Urate (module M00958, partly present):
Step 1: AMP <=> IMP. Reaction R00181. No gene is listed for this step.
Step 2: IMP <=> Inosine. IMP + H2O <=> Inosine + Orthophosphate (R01126, EC 3.1.3.5). Catalysed by 5'-nucleotidase: TL08_25255; 5'/3'-nucleotidase: TL08_20345; 5'-nucleotidase / UDP-sugar diphosphatase: TL08_05145.
Step 3: From the substrate of step 1: AMP <=> Adenosine. AMP + H2O <=> Adenosine + Orthophosphate (R00183, EC 3.1.3.5). Catalysed by 5'-nucleotidase: TL08_25255; 5'/3'-nucleotidase: TL08_20345; 5'-nucleotidase / UDP-sugar diphosphatase: TL08_05145.
Step 4: Adenosine <=> Inosine. Adenosine + H2O <=> Inosine + Ammonia (R01560, EC 3.5.4.4). Catalysed by adenosine deaminase: TL08_24385; purine-nucleoside/S-methyl-5'-thioadenosine phosphorylase / adenosine deaminase: TL08_09535.
Step 5: Inosine <=> Hypoxanthine. Inosine + Orthophosphate <=> Hypoxanthine + alpha-D-Ribose 1-phosphate (R01863, EC 2.4.2.1). Catalysed by purine-nucleoside phosphorylase: TL08_24030; purine-nucleoside/S-methyl-5'-thioadenosine phosphorylase / adenosine deaminase: TL08_09535.
Step 6: Hypoxanthine <=> Xanthine. Reaction R01768 or R01769. No gene is listed for this step.
Step 7: Xanthine <=> Urate. Reaction R02103 or R02107. No gene is listed for this step.

Deferoxamine biosynthesis, lysine => deferoxamine E/B (module M01053, partly present):
Step 1: L-Lysine <=> Cadaverine. Reaction R00462. No gene is listed for this step.
Step 2: Cadaverine <=> N-Hydroxycadaverine. Cadaverine + FADH2 + Oxygen <=> N-Hydroxycadaverine + FAD + H2O (R13598, EC 1.14.13.-). Catalysed by putrescine/cadaverine/1,3-diaminopropane N-hydroxylase: TL08_11335.
Step 3: N-Hydroxycadaverine <=> N1-Hydroxy-N1-succinylcadaverine. N-Hydroxycadaverine + Succinyl-CoA <=> N1-Hydroxy-N1-succinylcadaverine + CoA (R13599, EC 2.3.1.-). Catalysed by hydroxycadaverine acyltransferase: TL08_22485.
Step 4: N1-Hydroxy-N1-succinylcadaverine <=> Desferrioxamine G1. 3 N1-Hydroxy-N1-succinylcadaverine + ATP <=> Desferrioxamine G1 + Diphosphate + AMP + H2O (R13601, EC 6.3.2.-). Catalysed by desferrioxamine E synthetase: TL08_22490.
Step 5: Desferrioxamine G1 <=> Desferrioxamine E. Desferrioxamine G1 + ATP <=> Desferrioxamine E + Diphosphate + AMP (R13602, EC 2.3.1.-). Catalysed by desferrioxamine E synthetase: TL08_22490.
Step 6: From the product of step 2: N-Hydroxycadaverine <=> N-Hydroxy-N-acetylcadaverine. N-Hydroxycadaverine + Acetyl-CoA <=> N-Hydroxy-N-acetylcadaverine + CoA (R13600). Catalysed by hydroxycadaverine acyltransferase: TL08_22485.
Step 7: N-Hydroxy-N-acetylcadaverine + N1-Hydroxy-N1-succinylcadaverine <=> Deferoxamine. Reaction R13603. No gene is listed for this step.

Ergothioneine biosynthesis, bacteria, histidine => ergothioneine (module M01062, partly present):
Step 1: L-Glutamate + L-Cysteine <=> gamma-L-Glutamyl-L-cysteine. ATP + L-Glutamate + L-Cysteine <=> ADP + Orthophosphate + gamma-L-Glutamyl-L-cysteine (R00894, EC 6.3.2.2). Catalysed by glutamate---cysteine ligase: TL08_10800, TL08_20290; glutamate---cysteine ligase / carboxylate-amine ligase: TL08_13200.
Step 2: New starting compound: L-Histidine <=> Hercynine. L-Histidine + 3 S-Adenosyl-L-methionine + H+ <=> Hercynine + 3 S-Adenosyl-L-homocysteine (R01169, EC 2.1.1.44). Catalysed by L-histidine Nalpha-methyltransferase: TL08_10815.
Step 3: gamma-L-Glutamyl-L-cysteine + Hercynine <=> gamma-L-Glutamyl-S-(hercyn-2-yl)-L-cysteine S-oxide. Hercynine + gamma-L-Glutamyl-L-cysteine + Oxygen <=> gamma-L-Glutamyl-S-(hercyn-2-yl)-L-cysteine S-oxide + H2O (R11013, EC 1.14.99.50). Catalysed by gamma-glutamyl hercynylcysteine S-oxide synthase: TL08_10805.
Step 4: gamma-L-Glutamyl-S-(hercyn-2-yl)-L-cysteine S-oxide <=> S-(Hercyn-2-yl)-L-cysteine S-oxide. gamma-L-Glutamyl-S-(hercyn-2-yl)-L-cysteine S-oxide + H2O <=> S-(Hercyn-2-yl)-L-cysteine S-oxide + L-Glutamate (R11021, EC 3.5.1.118). Catalysed by gamma-glutamyl hercynylcysteine S-oxide hydrolase: TL08_10810.
Step 5: S-(Hercyn-2-yl)-L-cysteine S-oxide <=> Ergothioneine. Reaction R11023. No gene is listed for this step.

Phenylalanine biosynthesis, chorismate => phenylpyruvate => phenylalanine (module M00024, partly present):
Step 1: Chorismate <=> Prephenate (R01715, EC 5.4.99.5). Catalysed by chorismate mutase: TL08_24660.
Step 2: Prephenate <=> Phenylpyruvate. Prephenate <=> Phenylpyruvate + H2O + CO2 (R01373, EC 4.2.1.51). Catalysed by prephenate dehydratase: TL08_00605.
Step 3: Phenylpyruvate <=> L-Phenylalanine. L-Phenylalanine + 2-Oxoglutarate <=> Phenylpyruvate + L-Glutamate (R00694, EC 2.6.1.1, 2.6.1.9). Catalysed by aspartate aminotransferase: TL08_02865; histidinol-phosphate aminotransferase: TL08_00775, TL08_09685, TL08_22095.

Glucuronate degradation, glucuronate => pyruvate + glyceraldehyde-3P (module M00061, partly present):
Step 1: D-Glucuronate <=> D-Fructuronate. Reaction R01482. No gene is listed for this step.
Step 2: D-Fructuronate <=> D-Mannonate. Reaction R02454. No gene is listed for this step.
Step 3: D-Mannonate <=> 2-Dehydro-3-deoxy-D-gluconate. D-Mannonate <=> 2-Dehydro-3-deoxy-D-gluconate + H2O (R05606, EC 4.2.1.8). Catalysed by mannonate dehydratase: TL08_15400.
Step 4: 2-Dehydro-3-deoxy-D-gluconate <=> 2-Dehydro-3-deoxy-6-phospho-D-gluconate. ATP + 2-Dehydro-3-deoxy-D-gluconate <=> ADP + 2-Dehydro-3-deoxy-6-phospho-D-gluconate (R01541, EC 2.7.1.45). Catalysed by 2-dehydro-3-deoxygluconokinase: TL08_12475, TL08_19745.
Step 5: 2-Dehydro-3-deoxy-6-phospho-D-gluconate <=> Pyruvate + D-Glyceraldehyde 3-phosphate. Reaction R05605 (TL08_08495, TL08_12470), as in step 4 of module M00008.

C1-unit interconversion, prokaryotes (module M00140, partly present):
Step 1: Tetrahydrofolate <=> 5,10-Methylenetetrahydrofolate. Reaction R00945 (TL08_07290), as in step 6 of module M00532.
Step 2: 5,10-Methylenetetrahydrofolate <=> 5,10-Methenyltetrahydrofolate. 5,10-Methylenetetrahydrofolate + NADP+ <=> 5,10-Methenyltetrahydrofolate + NADPH (R01220, EC 1.5.1.5). Catalysed by methylenetetrahydrofolate dehydrogenase (NADP+) / methenyltetrahydrofolate cyclohydrolase: TL08_24520.
Step 3: 5,10-Methenyltetrahydrofolate <=> 10-Formyltetrahydrofolate. 5,10-Methenyltetrahydrofolate + H2O <=> 10-Formyltetrahydrofolate + H+ (R01655, EC 3.5.4.9). Catalysed by methylenetetrahydrofolate dehydrogenase (NADP+) / methenyltetrahydrofolate cyclohydrolase: TL08_24520; methenyltetrahydrofolate cyclohydrolase: TL08_14060.
Step 4: 10-Formyltetrahydrofolate <=> Tetrahydrofolate. Reaction R00943. No gene is listed for this step.

Histidine degradation, histidine => N-formiminoglutamate => glutamate (module M00045, partly present):
Step 1: L-Histidine <=> Urocanate. L-Histidine <=> Urocanate + Ammonia (R01168, EC 4.3.1.3). Catalysed by histidine ammonia-lyase: TL08_23080.
Step 2: Urocanate <=> 4-Imidazolone-5-propanoate. 4-Imidazolone-5-propanoate <=> Urocanate + H2O (R02914, EC 4.2.1.49). Catalysed by urocanate hydratase: TL08_23075.
Step 3: 4-Imidazolone-5-propanoate <=> N-Formimino-L-glutamate. 4-Imidazolone-5-propanoate + H2O <=> N-Formimino-L-glutamate (R02288, EC 3.5.2.7). Catalysed by imidazolonepropionase: TL08_23040.
Step 4: N-Formimino-L-glutamate <=> N-Formyl-L-glutamate. Reaction R02286. No gene is listed for this step.
Step 5: N-Formyl-L-glutamate <=> L-Glutamate. Reaction R00525. No gene is listed for this step.

Propanoyl-CoA metabolism, propanoyl-CoA => succinyl-CoA (module M00741, partly present):
Step 1: Propanoyl-CoA <=> (S)-Methylmalonyl-CoA. ATP + Propanoyl-CoA + HCO3- <=> ADP + Orthophosphate + (S)-Methylmalonyl-CoA (R01859, EC 6.4.1.3). Catalysed by acetyl-CoA/propionyl-CoA/long-chain acyl-CoA carboxylase, biotin carboxylase, biotin carboxyl carrier protein: TL08_23745; propionyl-CoA/long-chain acyl-CoA carboxylase carboxyl transferase subunit: TL08_23620; acyl-CoA carboxylase epsilon subunit: TL08_23625.
Step 2: (S)-Methylmalonyl-CoA <=> (R)-Methylmalonyl-CoA. (R)-Methylmalonyl-CoA <=> (S)-Methylmalonyl-CoA (R02765, EC 5.1.99.1). Catalysed by methylmalonyl-CoA/ethylmalonyl-CoA epimerase: TL08_07460.
Step 3: (R)-Methylmalonyl-CoA <=> Succinyl-CoA (R00833, EC 5.4.99.2). Catalysed by methylmalonyl-CoA mutase, N-terminal domain: TL08_24020.

Assimilatory sulfate reduction, sulfate => H2S (module M00176, partly present):
Step 1: Sulfate <=> Adenylyl sulfate. ATP + Sulfate <=> Diphosphate + Adenylyl sulfate (R00529, EC 2.7.7.4). Catalysed by sulfate adenylyltransferase subunit 1: TL08_21435; sulfate adenylyltransferase subunit 2: TL08_21430.
Step 2: Adenylyl sulfate <=> 3'-Phosphoadenylyl sulfate. Reaction R00509. No gene is listed for this step.
Step 3: 3'-Phosphoadenylyl sulfate <=> Sulfite. Thioredoxin + 3'-Phosphoadenylyl sulfate <=> Thioredoxin disulfide + Sulfite + Adenosine 3',5'-bisphosphate (R02021, EC 1.8.4.8). Catalysed by phosphoadenosine phosphosulfate reductase: TL08_21425.
Step 4: Sulfite <=> Hydrogen sulfide. Hydrogen sulfide + 6 Oxidized ferredoxin + 3 H2O <=> Sulfite + 6 Reduced ferredoxin + 6 H+ (R00859, EC 1.8.7.1). Catalysed by sulfite reductase (ferredoxin): TL08_21415.

Isoleucine biosynthesis, pyruvate => 2-oxobutanoate (module M00535, partly present):
Step 1: Pyruvate <=> (R)-2-Methylmalate. Reaction R07399. No gene is listed for this step.
Step 2: (R)-2-Methylmalate <=> 2-Methylmaleate. (R)-2-Methylmalate <=> 2-Methylmaleate + H2O (R03896, EC 4.2.1.35). Catalysed by 3-isopropylmalate/(R)-2-methylmalate dehydratase large subunit: TL08_22650; 3-isopropylmalate/(R)-2-methylmalate dehydratase small subunit: TL08_22645.
Step 3: 2-Methylmaleate <=> D-erythro-3-Methylmalate. 2-Methylmaleate + H2O <=> D-erythro-3-Methylmalate (R03898, EC 4.2.1.35). Catalysed by 3-isopropylmalate/(R)-2-methylmalate dehydratase large subunit: TL08_22650; 3-isopropylmalate/(R)-2-methylmalate dehydratase small subunit: TL08_22645.
Step 4: D-erythro-3-Methylmalate <=> 2-Oxobutanoate. 2-Oxobutanoate + CO2 + NADH + H+ <=> D-erythro-3-Methylmalate + NAD+ (R00994, EC 1.1.1.85). Catalysed by 3-isopropylmalate dehydrogenase: TL08_22700.

dTDP-L-megosamine biosynthesis (module M00800, partly present):
Step 1: dTDP-4-oxo-6-deoxy-D-glucose <=> dTDP-3,4-dioxo-2,6-dideoxy-D-glucose. dTDP-4-oxo-6-deoxy-D-glucose <=> dTDP-3,4-dioxo-2,6-dideoxy-D-glucose + H2O (R05518, EC 4.2.1.159). Catalysed by dTDP-4-dehydro-6-deoxy-alpha-D-glucopyranose 2,3-dehydratase: TL08_05635, TL08_15940.
Step 2: dTDP-3,4-dioxo-2,6-dideoxy-D-glucose <=> dTDP-3-amino-2,3,6-trideoxy-4-keto-D-glucose. dTDP-3,4-dioxo-2,6-dideoxy-D-glucose + L-Glutamate <=> dTDP-3-amino-2,3,6-trideoxy-4-keto-D-glucose + 2-Oxoglutarate (R06631, EC 2.6.1.-). Catalysed by dTDP-3-amino-2,3,6-trideoxy-4-keto-D-glucose/dTDP-3-amino-3,4,6-trideoxy-alpha-D-glucose/dTDP-2,6-dideoxy-D-kanosamine transaminase: TL08_05640.
Step 3: dTDP-3-amino-2,3,6-trideoxy-4-keto-D-glucose <=> dTDP-3-N,N-dimethylamino-2,3,6-trideoxy-4-keto-D-glucose. Reaction R11045. No gene is listed for this step.
Step 4: dTDP-3-N,N-dimethylamino-2,3,6-trideoxy-4-keto-D-glucose <=> dTDP-3-N,N-dimethylamino-4-oxo-2,3,6-trideoxy-L-allose (R11046, EC 5.1.3.-). Catalysed by 5-epimerase: TL08_05630.
Step 5: dTDP-3-N,N-dimethylamino-4-oxo-2,3,6-trideoxy-L-allose <=> dTDP-L-megosamine. Reaction R11047. No gene is listed for this step.

Hydroxyproline degradation, trans-4-hydroxy-L-proline => 2-oxoglutarate (module M00948, partly present):
Step 1: Hydroxyproline <=> cis-4-Hydroxy-D-proline. Reaction R03296. No gene is listed for this step.
Step 2: cis-4-Hydroxy-D-proline <=> 1-Pyrroline-4-hydroxy-2-carboxylate. cis-4-Hydroxy-D-proline + Acceptor <=> 1-Pyrroline-4-hydroxy-2-carboxylate + Reduced acceptor (R11428, EC 1.5.99.-). Catalysed by D-hydroxyproline dehydrogenase subunit alpha: TL08_14760.
Step 3: 1-Pyrroline-4-hydroxy-2-carboxylate <=> 2,5-Dioxopentanoate. 1-Pyrroline-4-hydroxy-2-carboxylate + H2O <=> 2,5-Dioxopentanoate + Ammonia (R02280, EC 3.5.4.22). Catalysed by 1-pyrroline-4-hydroxy-2-carboxylate deaminase: TL08_14755.
Step 4: 2,5-Dioxopentanoate <=> 2-Oxoglutarate. 2,5-Dioxopentanoate + NADP+ + H2O <=> 2-Oxoglutarate + NADPH + H+ (R00264, EC 1.2.1.26, 1.2.1.3). Catalysed by aldehyde dehydrogenase (NAD+): TL08_07930, TL08_24300; 2,5-dioxopentanoate dehydrogenase: TL08_19655.

Thiamine salvage pathway, HMP/HET => TMP (module M00899, partly present):
Step 1: 5-(2-Hydroxyethyl)-4-methylthiazole <=> 4-Methyl-5-(2-phosphooxyethyl)thiazole. Reaction R04448. No gene is listed for this step.
Step 2: New starting compound: 4-Amino-5-hydroxymethyl-2-methylpyrimidine <=> 4-Amino-2-methyl-5-(phosphooxymethyl)pyrimidine. ATP + 4-Amino-5-hydroxymethyl-2-methylpyrimidine <=> ADP + 4-Amino-2-methyl-5-(phosphooxymethyl)pyrimidine (R03471, EC 2.7.1.49). Catalysed by hydroxymethylpyrimidine/phosphomethylpyrimidine kinase: TL08_02055.
Step 3: 4-Amino-2-methyl-5-(phosphooxymethyl)pyrimidine <=> 4-Amino-5-hydroxymethyl-2-methylpyrimidine diphosphate. Reaction R04509 (TL08_02055), as in step 7 of module M00895.
Step 4: 4-Amino-5-hydroxymethyl-2-methylpyrimidine diphosphate + 4-Methyl-5-(2-phosphooxyethyl)thiazole <=> Thiamin monophosphate. 4-Amino-5-hydroxymethyl-2-methylpyrimidine diphosphate + 4-Methyl-5-(2-phosphooxyethyl)thiazole <=> Diphosphate + Thiamin monophosphate (R03223, EC 2.5.1.3). Catalysed by thiamine-phosphate pyrophosphorylase: TL08_02090.

Assimilatory nitrate reduction, nitrate => ammonia (module M00531, partly present):
Step 1: Nitrate <=> Nitrite. Nitrite + Acceptor + H2O <=> Nitrate + Reduced acceptor (R00798, EC 1.7.99.-). Catalysed by assimilatory nitrate reductase electron transfer subunit: TL08_09275; assimilatory nitrate reductase catalytic subunit: TL08_09280.
Step 2: Nitrite <=> Ammonia. Ammonia + 3 NAD+ + 2 H2O <=> Nitrite + 3 NADH + 3 H+ (R00787, EC 1.7.1.15). Catalysed by nitrite reductase (NADH) large subunit: TL08_09265; nitrite reductase (NADH) small subunit: TL08_09260.

Neocarzinostatin naphthoate moiety biosynthesis, malonyl-CoA => 2-hydroxy-5-methyl-1-naphthoate => 2-hydroxy-7-methoxy-5-methyl-1-naphthoyl-CoA (module M00830, partly present):
Step 1: Malonyl-CoA <=> 2-Hydroxy-5-methyl-1-naphthoate. Reaction R11125. No gene is listed for this step.
Step 2: 2-Hydroxy-5-methyl-1-naphthoate <=> 2,7-Dihydroxy-5-methyl-1-naphthoate. 2-Hydroxy-5-methyl-1-naphthoate + 2 Reduced ferredoxin + 2 H+ + Oxygen <=> 2,7-Dihydroxy-5-methyl-1-naphthoate + 2 Oxidized ferredoxin + H2O (R10796, EC 1.14.15.31). Catalysed by 2-hydroxy-5-methyl-1-naphthoate 7-hydroxylase: TL08_17105, TL08_17125.
Step 3: 2,7-Dihydroxy-5-methyl-1-naphthoate <=> 2-Hydroxy-7-methoxy-5-methyl-1-naphthoate. S-Adenosyl-L-methionine + 2,7-Dihydroxy-5-methyl-1-naphthoate <=> S-Adenosyl-L-homocysteine + 2-Hydroxy-7-methoxy-5-methyl-1-naphthoate (R10963, EC 2.1.1.303). Catalysed by 2,7-dihydroxy-5-methyl-1-naphthoate 7-O-methyltransferase: TL08_06695.
Step 4: 2-Hydroxy-7-methoxy-5-methyl-1-naphthoate <=> 2-Hydroxy-7-methoxy-5-methyl-1-naphthoyl-CoA. Reaction R10771. No gene is listed for this step.

Guanine ribonucleotide degradation, GMP => Urate (module M00959, partly present):
Step 1: GMP <=> Guanosine. GMP + H2O <=> Guanosine + Orthophosphate (R01227, EC 3.1.3.5). Catalysed by 5'-nucleotidase: TL08_25255; 5'/3'-nucleotidase: TL08_20345; 5'-nucleotidase / UDP-sugar diphosphatase: TL08_05145.
Step 2: Guanosine <=> Guanine. Guanosine + Orthophosphate <=> Guanine + alpha-D-Ribose 1-phosphate (R02147, EC 2.4.2.1). Catalysed by purine-nucleoside phosphorylase: TL08_24030; purine-nucleoside/S-methyl-5'-thioadenosine phosphorylase / adenosine deaminase: TL08_09535.
Step 3: Guanine <=> Xanthine. Reaction R01676. No gene is listed for this step.
Step 4: Xanthine <=> Urate. Reaction R02103 or R02107. No gene is listed for this step.

GDP-DDmanHep biosynthesis, sedoheptulose-7P => GDP-DDmanHep (module M01028, partly present):
Step 1: Sedoheptulose 7-phosphate <=> D-glycero-alpha-D-manno-Heptose 7-phosphate (R09769, EC 5.3.1.28). Catalysed by D-sedoheptulose 7-phosphate isomerase: TL08_19580.
Step 2: D-glycero-alpha-D-manno-Heptose 7-phosphate <=> D-glycero-alpha-D-manno-Heptose 1,7-bisphosphate. Reaction R09770. No gene is listed for this step.
Step 3: D-glycero-alpha-D-manno-Heptose 1,7-bisphosphate <=> D-glycero-alpha-D-manno-Heptose 1-phosphate. D-glycero-alpha-D-manno-Heptose 1,7-bisphosphate + H2O <=> D-glycero-alpha-D-manno-Heptose 1-phosphate + Orthophosphate (R09771, EC 3.1.3.83). Catalysed by D-glycero-D-manno-heptose 1,7-bisphosphate phosphatase: TL08_11050.
Step 4: D-glycero-alpha-D-manno-Heptose 1-phosphate <=> GDP-D-glycero-alpha-D-manno-heptose. Reaction R09772. No gene is listed for this step.

Zeaxanthin biosynthesis, lycopene => beta-carotene => zeaxanthin (module M01045, partly present):
Step 1: Lycopene <=> gamma-Carotene (R05341, EC 5.5.1.19). Catalysed by lycopene beta-cyclase: TL08_11855.
Step 2: gamma-Carotene <=> beta-Carotene (R03824, EC 5.5.1.19). Catalysed by lycopene beta-cyclase: TL08_11855.
Step 3: beta-Carotene => beta-Cryptoxanthin. Reaction R07558. No gene is listed for this step.
Step 4: beta-Cryptoxanthin => Zeaxanthin. Reaction R07559. No gene is listed for this step.

GDP-Man biosynthesis, Fru-6P => GDP-Man (module M01000, partly present):
Step 1: D-Fructose 6-phosphate <=> D-Mannose 6-phosphate. D-Mannose 6-phosphate <=> D-Fructose 6-phosphate (R00772, EC 5.3.1.8). Catalysed by mannose-6-phosphate isomerase: TL08_23340.
Step 2: D-Mannose 6-phosphate <=> D-Mannose 1-phosphate (R01818, EC 5.4.2.8). Catalysed by phosphomannomutase: TL08_23355, TL08_24035.
Step 3: D-Mannose 1-phosphate <=> GDP-mannose. Reaction R00885. No gene is listed for this step.

Further reactions:
- Acetoacetyl-[acp] <=> (3R)-3-Hydroxybutanoyl-[acyl-carrier protein]. (3R)-3-Hydroxybutanoyl-[acyl-carrier protein] + NADP+ <=> Acetoacetyl-[acp] + NADPH + H+ (R04533, EC 1.1.1.100). Catalysed by 3-oxoacyl-[acyl-carrier protein] reductase: TL08_05200, TL08_05675, TL08_10425, TL08_10485, TL08_12625, TL08_19415, TL08_19505, TL08_20990, TL08_26565.
- (3R)-3-Hydroxybutanoyl-[acyl-carrier protein] <=> But-2-enoyl-[acyl-carrier protein]. (3R)-3-Hydroxybutanoyl-[acyl-carrier protein] <=> But-2-enoyl-[acyl-carrier protein] + H2O (R04428, EC 4.2.1.59). Catalysed by 3-hydroxyacyl-[acyl-carrier-protein] dehydratase: TL08_05685.
- Butyryl-[acp] + Malonyl-[acyl-carrier protein] <=> 3-Oxohexanoyl-[acp]. Butyryl-[acp] + Malonyl-[acyl-carrier protein] <=> 3-Oxohexanoyl-[acp] + CO2 + Acyl-carrier protein (R04952, EC 2.3.1.179). Catalysed by 3-oxoacyl-[acyl-carrier-protein] synthase II: TL08_05045, TL08_05695, TL08_06715, TL08_22225, TL08_24085.
- 3-Oxohexanoyl-[acp] <=> (3R)-3-Hydroxyhexanoyl-[acyl-carrier protein]. (3R)-3-Hydroxyhexanoyl-[acyl-carrier protein] + NADP+ <=> 3-Oxohexanoyl-[acp] + NADPH + H+ (R04953, EC 1.1.1.100). Catalysed by 3-oxoacyl-[acyl-carrier protein] reductase: TL08_05200, TL08_05675, TL08_10425, TL08_10485, TL08_12625, TL08_19415, TL08_19505, TL08_20990, TL08_26565.
- (3R)-3-Hydroxyhexanoyl-[acyl-carrier protein] <=> trans-Hex-2-enoyl-[acp]. (3R)-3-Hydroxyhexanoyl-[acyl-carrier protein] <=> trans-Hex-2-enoyl-[acp] + H2O (R04954, EC 4.2.1.59). Catalysed by 3-hydroxyacyl-[acyl-carrier-protein] dehydratase: TL08_05685.
- Hexanoyl-[acp] + Malonyl-[acyl-carrier protein] <=> 3-Oxooctanoyl-[acp]. Hexanoyl-[acp] + Malonyl-[acyl-carrier protein] <=> 3-Oxooctanoyl-[acp] + CO2 + Acyl-carrier protein (R04957, EC 2.3.1.179). Catalysed by 3-oxoacyl-[acyl-carrier-protein] synthase II: TL08_05045, TL08_05695, TL08_06715, TL08_22225, TL08_24085.
- 3-Oxooctanoyl-[acp] <=> (3R)-3-Hydroxyoctanoyl-[acyl-carrier protein]. (3R)-3-Hydroxyoctanoyl-[acyl-carrier protein] + NADP+ <=> 3-Oxooctanoyl-[acp] + NADPH + H+ (R04536, EC 1.1.1.100). Catalysed by 3-oxoacyl-[acyl-carrier protein] reductase: TL08_05200, TL08_05675, TL08_10425, TL08_10485, TL08_12625, TL08_19415, TL08_19505, TL08_20990, TL08_26565.
- (3R)-3-Hydroxyoctanoyl-[acyl-carrier protein] <=> trans-Oct-2-enoyl-[acp]. (3R)-3-Hydroxyoctanoyl-[acyl-carrier protein] <=> trans-Oct-2-enoyl-[acp] + H2O (R04537, EC 4.2.1.59). Catalysed by 3-hydroxyacyl-[acyl-carrier-protein] dehydratase: TL08_05685.
- Octanoyl-[acp] + Malonyl-[acyl-carrier protein] <=> 3-Oxodecanoyl-[acp]. Octanoyl-[acp] + Malonyl-[acyl-carrier protein] <=> 3-Oxodecanoyl-[acp] + CO2 + Acyl-carrier protein (R04960, EC 2.3.1.179). Catalysed by 3-oxoacyl-[acyl-carrier-protein] synthase II: TL08_05045, TL08_05695, TL08_06715, TL08_22225, TL08_24085.
- 3-Oxodecanoyl-[acp] <=> (3R)-3-Hydroxydecanoyl-[acyl-carrier protein]. (3R)-3-Hydroxydecanoyl-[acyl-carrier protein] + NADP+ <=> 3-Oxodecanoyl-[acp] + NADPH (R04534, EC 1.1.1.100). Catalysed by 3-oxoacyl-[acyl-carrier protein] reductase: TL08_05200, TL08_05675, TL08_10425, TL08_10485, TL08_12625, TL08_19415, TL08_19505, TL08_20990, TL08_26565.
- (3R)-3-Hydroxydecanoyl-[acyl-carrier protein] <=> trans-Dec-2-enoyl-[acp]. (3R)-3-Hydroxydecanoyl-[acyl-carrier protein] <=> trans-Dec-2-enoyl-[acp] + H2O (R04535, EC 4.2.1.59). Catalysed by 3-hydroxyacyl-[acyl-carrier-protein] dehydratase: TL08_05685.
- Decanoyl-[acp] + Malonyl-[acyl-carrier protein] <=> 3-Oxododecanoyl-[acp]. Decanoyl-[acp] + Malonyl-[acyl-carrier protein] <=> 3-Oxododecanoyl-[acp] + CO2 + Acyl-carrier protein (R04963, EC 2.3.1.179). Catalysed by 3-oxoacyl-[acyl-carrier-protein] synthase II: TL08_05045, TL08_05695, TL08_06715, TL08_22225, TL08_24085.
- 3-Oxododecanoyl-[acp] <=> (3R)-3-Hydroxydodecanoyl-[acyl-carrier protein]. (3R)-3-Hydroxydodecanoyl-[acyl-carrier protein] + NADP+ <=> 3-Oxododecanoyl-[acp] + NADPH + H+ (R04964, EC 1.1.1.100). Catalysed by 3-oxoacyl-[acyl-carrier protein] reductase: TL08_05200, TL08_05675, TL08_10425, TL08_10485, TL08_12625, TL08_19415, TL08_19505, TL08_20990, TL08_26565.
- (3R)-3-Hydroxydodecanoyl-[acyl-carrier protein] <=> trans-Dodec-2-enoyl-[acp]. (3R)-3-Hydroxydodecanoyl-[acyl-carrier protein] <=> trans-Dodec-2-enoyl-[acp] + H2O (R04965, EC 4.2.1.59). Catalysed by 3-hydroxyacyl-[acyl-carrier-protein] dehydratase: TL08_05685.
- Dodecanoyl-[acyl-carrier protein] + Malonyl-[acyl-carrier protein] <=> 3-Oxotetradecanoyl-[acp]. Dodecanoyl-[acyl-carrier protein] + Malonyl-[acyl-carrier protein] <=> 3-Oxotetradecanoyl-[acp] + CO2 + Acyl-carrier protein (R04726, EC 2.3.1.179). Catalysed by 3-oxoacyl-[acyl-carrier-protein] synthase II: TL08_05045, TL08_05695, TL08_06715, TL08_22225, TL08_24085.
- 3-Oxotetradecanoyl-[acp] <=> (3R)-3-Hydroxytetradecanoyl-[acyl-carrier protein]. (3R)-3-Hydroxytetradecanoyl-[acyl-carrier protein] + NADP+ <=> 3-Oxotetradecanoyl-[acp] + NADPH + H+ (R04566, EC 1.1.1.100). Catalysed by 3-oxoacyl-[acyl-carrier protein] reductase: TL08_05200, TL08_05675, TL08_10425, TL08_10485, TL08_12625, TL08_19415, TL08_19505, TL08_20990, TL08_26565.
- (3R)-3-Hydroxytetradecanoyl-[acyl-carrier protein] <=> trans-Tetradec-2-enoyl-[acp]. (3R)-3-Hydroxytetradecanoyl-[acyl-carrier protein] <=> trans-Tetradec-2-enoyl-[acp] + H2O (R04568, EC 4.2.1.59). Catalysed by 3-hydroxyacyl-[acyl-carrier-protein] dehydratase: TL08_05685.
- Tetradecanoyl-[acp] + Malonyl-[acyl-carrier protein] <=> 3-Oxohexadecanoyl-[acp]. Tetradecanoyl-[acp] + Malonyl-[acyl-carrier protein] <=> 3-Oxohexadecanoyl-[acp] + CO2 + Acyl-carrier protein (R04968, EC 2.3.1.179). Catalysed by 3-oxoacyl-[acyl-carrier-protein] synthase II: TL08_05045, TL08_05695, TL08_06715, TL08_22225, TL08_24085.
- 3-Oxohexadecanoyl-[acp] <=> (3R)-3-Hydroxypalmitoyl-[acyl-carrier protein]. (3R)-3-Hydroxypalmitoyl-[acyl-carrier protein] + NADP+ <=> 3-Oxohexadecanoyl-[acp] + NADPH + H+ (R04543, EC 1.1.1.100). Catalysed by 3-oxoacyl-[acyl-carrier protein] reductase: TL08_05200, TL08_05675, TL08_10425, TL08_10485, TL08_12625, TL08_19415, TL08_19505, TL08_20990, TL08_26565.
- (3R)-3-Hydroxypalmitoyl-[acyl-carrier protein] <=> trans-Hexadec-2-enoyl-[acp]. (3R)-3-Hydroxypalmitoyl-[acyl-carrier protein] <=> trans-Hexadec-2-enoyl-[acp] + H2O (R04544, EC 4.2.1.59). Catalysed by 3-hydroxyacyl-[acyl-carrier-protein] dehydratase: TL08_05685.
- 3-Hydroxypropionyl-CoA <=> Propenoyl-CoA. 3-Hydroxypropionyl-CoA <=> Propenoyl-CoA + H2O (R03045, EC 4.2.1.17). Catalysed by enoyl-CoA hydratase: TL08_06610.
- Malonyl-CoA <=> 3,5,7,9,11,13,15-Heptaoxo-hexadecanoyl-[acp]. 8 Malonyl-CoA + Acyl-carrier protein <=> 3,5,7,9,11,13,15-Heptaoxo-hexadecanoyl-[acp] + 8 CO2 + 8 CoA (R09258, EC 2.3.1.-). Catalysed by minimal PKS ketosynthase (KS/KS alpha): TL08_10465; minimal PKS chain-length factor (CLF/KS beta): TL08_10470; minimal PKS acyl carrier protein: TL08_10475.
- 3,5,7,9,11,13,15-Heptaoxo-hexadecanoyl-[acp] <=> 7,9,12-Octaketide intermediate 1 (R09259). Catalysed by minimal PKS ketosynthase (KS/KS alpha): TL08_10465; minimal PKS chain-length factor (CLF/KS beta): TL08_10470; minimal PKS acyl carrier protein: TL08_10475.
- Malonamoyl-[acyl-carrier protein] + Malonyl-CoA <=> 18-Carbamoyl-3,5,7,9,11,13,15,17-octaoxooctadecanoyl-[acp]. Malonamoyl-[acyl-carrier protein] + 8 Malonyl-CoA <=> 18-Carbamoyl-3,5,7,9,11,13,15,17-octaoxooctadecanoyl-[acp] + 8 CO2 + 8 CoA (R11516, EC 2.3.1.260). Catalysed by minimal PKS ketosynthase (KS/KS alpha): TL08_10465; minimal PKS chain-length factor (CLF/KS beta): TL08_10470; minimal PKS acyl carrier protein: TL08_10475.
- Malonyl-CoA <=> 3,5,7,9,11,13,15,17,19-Nonaoxo-eicosanoyl-[acp]. 10 Malonyl-CoA + Acyl-carrier protein <=> 3,5,7,9,11,13,15,17,19-Nonaoxo-eicosanoyl-[acp] + 10 CO2 + 10 CoA (R06643, EC 2.3.1.235, 2.3.1.-). Catalysed by minimal PKS ketosynthase (KS/KS alpha): TL08_10465; minimal PKS chain-length factor (CLF/KS beta): TL08_10470; minimal PKS acyl carrier protein: TL08_10475.
- Long-chain trans-2-enoyl-[acyl-carrier protein] => Long-chain acyl-[acyl-carrier protein]. Long-chain acyl-[acyl-carrier protein] + NAD+ <=> Long-chain trans-2-enoyl-[acyl-carrier protein] + NADH + H+ (R13261, EC 1.3.1.118). Catalysed by meromycolic acid enoyl-[acyl-carrier protein] reductase: TL08_10895.
- Very-long-chain trans-2-enoyl-[acyl-carrier protein] => Very-long-chain acyl-[acyl-carrier protein]. Very-long-chain acyl-[acyl-carrier protein] + NAD+ <=> Very-long-chain trans-2-enoyl-[acyl-carrier protein] + NADH + H+ (R13265, EC 1.3.1.118). Catalysed by meromycolic acid enoyl-[acyl-carrier protein] reductase: TL08_10895.
- Ultra-long-chain mono-unsaturated trans-2-enoyl-[acyl-carrier protein] <=> Ultra-long-chain mono-unsaturated acyl-[acyl-carrier protein]. Ultra-long-chain mono-unsaturated acyl-[acyl-carrier protein] + NAD+ <=> Ultra-long-chain mono-unsaturated trans-2-enoyl-[acyl-carrier protein] + NADH + H+ (R13269, EC 1.3.1.118). Catalysed by meromycolic acid enoyl-[acyl-carrier protein] reductase: TL08_10895.
